Fructose and mannose metabolism in Homo sapiens
Subsystem of Homo sapiens (matthiaskoenig/cy3sbml), a genome-scale metabolic model of Homo sapiens. It holds 4 reactions.
The model file names no subsystems; reactions are grouped by the subsystem or pathway that their identifiers have in BiGG, VMH, KEGG or MetaCyc, so a group may be only a fragment of its pathway.

1. R D sorbitol - reductase (SBTR), EC 1.1.1.19, 1.1.1.2, 1.1.1.21
   D-Glucose + H+ + NADPH -> D-Sorbitol + NADP+  (cytosol)

2. R D sorbitol dehydrogenase-D fructose - producing (SBTD_D2), EC 1.1.1.14, 1.1.1.15
   NAD+ + D-Sorbitol -> H+ + D-Fructose + NADH  (cytosol)

3. R Fructose 2 6 bisphosphate 2 - phosphatase (FBP26), EC 3.1.3.46
   H2O + M D Fructose 2 6 bisphosphate - -> Phosphate + D-Fructose 6-phosphate  (cytosol)

4. R 6 phosphofructo 2 - kinase (PFK26), EC 2.7.1.105
   ATP + D-Fructose 6-phosphate -> H+ + ADP + M D Fructose 2 6 bisphosphate -  (cytosol)